One subsystem of SRR9274662.asm1 (Gibbons-Lab/2021_microbiome_course_data), a genome-scale metabolic model of an organism or community that the file does not name: 114 reactions and 101 genes.
The model file names no subsystems; reactions are grouped by the subsystem or pathway that their identifiers have in BiGG, VMH, KEGG or MetaCyc, so a group may be only a fragment of its pathway.

reaction | equation | compartment | EC | gene rule | PMID
4-amino-4-deoxychorismate synthase | Chorismate + L-Glutamine → 4-amino-4-deoxychorismate + L-Glutamate | cytosol | 2.6.1.85 | k141_101_17 or k141_85_16 or k141_85_17 or (k141_85_16 and k141_85_17) | -
4-aminobenzoate synthase | 4-amino-4-deoxychorismate → 4-Aminobenzoate + H+ + Pyruvate | cytosol | 4.1.3.38 | k141_101_17 | -
Dihydropteroate synthase | 4-Aminobenzoate + 6-hydroxymethyl-dihydropterin pyrophosphate → Dihydropteroate + Diphosphate | cytosol | 2.5.1.15 | k141_34_121 | -
Dihydrofolate synthase | ATP + Dihydropteroate + L-Glutamate → ADP + 7,8-Dihydrofolate + H+ + Phosphate | cytosol | 6.3.2.12, 6.3.2.17 | k141_29_18 | -
Dihydrofolate reductase | 7,8-Dihydrofolate + H+ + NADPH ⇌ NADP+ + 5,6,7,8-Tetrahydrofolate | cytosol | 1.5.1.3 | k141_105_36 or k141_105_37 or k141_34_121 or k141_52_27 | -
1-deoxy-D-xylulose 5-phosphate synthase | Glyceraldehyde 3-phosphate + H+ + Pyruvate → CO2 + 1-deoxy-D-xylulose 5-phosphate | cytosol | 2.2.1.7 | k141_23_170 or k141_80_49 | -
1-deoxy-D-xylulose reductoisomerase | 1-deoxy-D-xylulose 5-phosphate + H+ + NADPH → 2-C-methyl-D-erythritol 4-phosphate + NADP+ | cytosol | 1.1.1.267 | k141_105_161 | -
2-C-methyl-D-erythritol 4-phosphate cytidylyltransferase | 2-C-methyl-D-erythritol 4-phosphate + CTP + H+ → 4-(cytidine 5'-diphospho)-2-C-methyl-D-erythritol + Diphosphate | cytosol | 2.7.7.60 | k141_69_149 or k141_69_83 | -
4-(cytidine 5'-diphospho)-2-C-methyl-D-erythritol kinase | 4-(cytidine 5'-diphospho)-2-C-methyl-D-erythritol + ATP → 2-phospho-4-(cytidine 5'-diphospho)-2-C-methyl-D-erythritol + ADP + H+ | cytosol | 2.7.1.148 | k141_85_95 | -
2-C-methyl-D-erythritol 2,4-cyclodiphosphate synthase | 2-phospho-4-(cytidine 5'-diphospho)-2-C-methyl-D-erythritol → 2-C-methyl-D-erythritol 2,4-cyclodiphosphate + CMP | cytosol | 4.6.1.12 | k141_69_149 | -
2C-methyl-D-erythritol 2,4 cyclodiphosphate dehydratase | 2-C-methyl-D-erythritol 2,4-cyclodiphosphate + NADH → 1-hydroxy-2-methyl-2-(E)-butenyl 4-diphosphate + H2O + NAD+ | cytosol | - | k141_82_114 | -
1-hydroxy-2-methyl-2-(E)-butenyl 4-diphosphate reductase (dmpp) | 1-hydroxy-2-methyl-2-(E)-butenyl 4-diphosphate + H+ + NADH → Dimethylallyl diphosphate + H2O + NAD+ | cytosol | 1.17.1.2 | k141_105_210 or k141_105_22 | -
Dimethylallyltranstransferase | Dimethylallyl diphosphate + Isopentenyl diphosphate → Geranyl diphosphate + Diphosphate | cytosol | 2.5.1.1 | k141_105_25 or k141_78_48 | -
Geranyltranstransferase | Geranyl diphosphate + Isopentenyl diphosphate → Farnesyl diphosphate + Diphosphate | cytosol | 2.5.1.10 | k141_105_25 or k141_34_87 or k141_78_48 | -
Octaprenyl pyrophosphate synthase | Farnesyl diphosphate + 5 Isopentenyl diphosphate → All-trans-Octaprenyl diphosphate + 5 Diphosphate | cytosol | 2.5.1.90 | k141_78_48 | -
1,4-dihydroxy-2-naphthoate octaprenyltransferase | 1,4-Dihydroxy-2-naphthoate + H+ + All-trans-Octaprenyl diphosphate → 2-Demethylmenaquinol 8 + CO2 + Diphosphate | cytosol | 2.5.1.74 | k141_105_129 or k141_32_87 | -
S-adenosylmethione:2-demthylmenaquinole methyltransferase (menaquinone 8) | 2-Demethylmenaquinol 8 + S-Adenosyl-L-methionine → S-Adenosyl-L-homocysteine + H+ + Menaquinol 8 | cytosol | 2.1.1.163 | k141_9_34 | -
Undecaprenyl diphosphate synthase | Farnesyl diphosphate + 8 Isopentenyl diphosphate + H+ → 8 Diphosphate + Undecaprenyl diphosphate | cytosol | 2.5.1.31 | k141_34_87 or (k141_34_87 and k141_78_48) | -
1-hydroxy-2-methyl-2-(E)-butenyl 4-diphosphate reductase (ipdp) | 1-hydroxy-2-methyl-2-(E)-butenyl 4-diphosphate + H+ + NADH → H2O + Isopentenyl diphosphate + NAD+ | cytosol | 1.17.1.2 | k141_105_210 | -
Pyridoxine 5'-phosphate synthase | 1-deoxy-D-xylulose 5-phosphate + NAD+ + O-Phospho-4-hydroxy-L-threonine → CO2 + 2 H2O + H+ + NADH + Pyridoxine 5'-phosphate + Phosphate | cytosol | - | k141_105_242 or (k141_105_242 and k141_69_88) | -
Pyridoxine 5'-phosphate oxidase | O2 + Pyridoxine 5'-phosphate → Hydrogen peroxide + Pyridoxal 5'-phosphate | cytosol | 1.4.3.5 | k141_8_22 | -
D-alanine transaminase | D-Alanine + Pyridoxal 5'-phosphate → Pyridoxamine 5'-phosphate + Pyruvate | cytosol | - | k141_12_18 | -
Hypothetical enyme | H2O + Pyridoxamine 5'-phosphate → Phosphate + Pyridoxamine | cytosol | 3.1.3.74 | - | -
Pyridoxamine kinase | ATP + Pyridoxamine → ADP + H+ + Pyridoxamine 5'-phosphate | cytosol | 2.7.1.35 | k141_23_55 | -
Pyridoxamine 5'-phosphate oxidase | H2O + O2 + Pyridoxamine 5'-phosphate → Hydrogen peroxide + Ammonium + Pyridoxal 5'-phosphate | cytosol | 1.4.3.5 | k141_8_22 | -
Alanine transaminase | L-Alanine + Pyridoxal 5'-phosphate → Pyridoxamine 5'-phosphate + Pyruvate | cytosol | - | k141_12_18 | -
Pyridoxal 5-phosphate phosphatase | H2O + Pyridoxal 5'-phosphate → Phosphate + Pyridoxal | cytosol | 3.1.3.74 | k141_32_88 | -
Pyridoxal 5-phosphate synthase | Glyceraldehyde 3-phosphate + L-Glutamine + D-Ribulose 5-phosphate ⇌ L-Glutamate + 3 H2O + H+ + Phosphate + Pyridoxal 5'-phosphate | cytosol | 4.3.3.6 | - | -
Glutamyl-tRNA synthetase | ATP + L-Glutamate + TRNA (Glu) → AMP + L-Glutamyl-tRNA(Glu) + Diphosphate | cytosol | 6.1.1.17, 6.1.1.24 | k141_3_10 or k141_71_36 | -
Glutamyl-tRNA reductase | L-Glutamyl-tRNA(Glu) + H+ + NADPH → L-Glutamate 1-semialdehyde + NADP+ + TRNA (Glu) | cytosol | 1.2.1.70 | - | -
GSEALD | L-Glutamate 1-semialdehyde + H2O + NADP+ → L-Glutamate + 2 H+ + NADPH | cytosol | - | - | -
O-Phospho-4-hydroxy-L-threonine:2-oxoglutarate aminotransferase | L-Glutamate + 2-Oxo-3-hydroxy-4-phosphobutanoate ⇌ 2-Oxoglutarate + O-Phospho-4-hydroxy-L-threonine | cytosol | 2.6.1.52 | k141_90_249 | -
2-succinyl-5-enolpyruvyl-6-hydroxy-3-cyclohexene-1-carboxylate synthase | 2-Oxoglutarate + H+ + Isochorismate → 2-succinyl-5-enolpyruvyl-6-hydroxy-3-cyclohexene-1-carboxylate + CO2 | cytosol | 2.2.1.9 | k141_75_8 | -
2-succinyl-6-hydroxy-2,4-cyclohexadiene 1-carboxylate synthase | 2-succinyl-5-enolpyruvyl-6-hydroxy-3-cyclohexene-1-carboxylate → 2-Succinyl-6-hydroxy-2,4-cyclohexadiene-1-carboxylate + Pyruvate | cytosol | 4.2.99.20 | k141_75_8 or k141_82_30 | -
O-succinylbenzoate-CoA synthase | 2-Succinyl-6-hydroxy-2,4-cyclohexadiene-1-carboxylate → H2O + O-Succinylbenzoate | cytosol | 4.2.1.113 | - | -
O-succinylbenzoate-CoA ligase | ATP + CoA + O-Succinylbenzoate → AMP + Diphosphate + O-Succinylbenzoyl-CoA | cytosol | 6.2.1.26 | k141_94_48 | -
1,4-dihydroxy-2-napthoyl-CoA synthase | H+ + O-Succinylbenzoyl-CoA → 1,4-dihydroxy-2-napthoyl-CoA + H2O | cytosol | - | - | -
1,4-dihydroxy-2-napthoyl-CoA thioesterase | 1,4-dihydroxy-2-napthoyl-CoA + H2O → CoA + 1,4-Dihydroxy-2-naphthoate + H+ | cytosol | - | k141_97_42 | -
4-Hydroxy-L-threonine synthase | H2O + O-Phospho-4-hydroxy-L-threonine → 4-Hydroxy-L-threonine + Phosphate | cytosol | 4.2.3.1 | k141_79_26 | -
4-Hydroxy-L-threonine kinase | 4-Hydroxy-L-threonine + ATP → ADP + H+ + O-Phospho-4-hydroxy-L-threonine | cytosol | 2.7.1 | - | -
Pyridoxine 5-phosphate phosphatase | H2O + Pyridoxine 5'-phosphate → Phosphate + Pyridoxine | cytosol | 3.1.3.74 | k141_32_88 | -
Pyridoxine kinase | ATP + Pyridoxine → ADP + H+ + Pyridoxine 5'-phosphate | cytosol | 2.7.1.35 | k141_23_55 | -
Thiazole phosphate synthesis | ATP + L-Cysteine + 1-deoxy-D-xylulose 5-phosphate + L-Tyrosine → 4-Hydroxy-benzyl alcohol + 4-Methyl-5-(2-phosphoethyl)-thiazole + L-Alanine + AMP + CO2 + H2O + H+ + Diphosphate | cytosol | - | k141_12_49 or k141_12_52 or k141_40_16 or k141_90_105 or (k141_12_49 and k141_40_16) or (k141_12_49 and k141_12_50 and k141_12_52) or (k141_12_49 and k141_12_50 and k141_12_52 and k141_12_54) | -
Thiamine-phosphate diphosphorylase | 2-Methyl-4-amino-5-hydroxymethylpyrimidine diphosphate + 4-Methyl-5-(2-phosphoethyl)-thiazole + H+ → Diphosphate + Thiamin monophosphate | cytosol | 2.5.1.3 | k141_12_47 or k141_12_53 | -
Thiamine-phosphate kinase | ATP + Thiamin monophosphate → ADP + Thiamine diphosphate | cytosol | 2.7.4.16 | k141_68_4 | -
Thiamin pyrophosphatase | H2O + Thiamine diphosphate → H+ + Phosphate + Thiamin monophosphate | cytosol | 3.6.1.-, 3.6.1.15 | k141_35_10 | -
8-amino-7-oxononanoate synthase | L-Alanine + H+ + Pimeloyl-CoA ⇌ 8-Amino-7-oxononanoate + CO2 + CoA | cytosol | 2.3.1.47 | k141_59_18 or k141_92_30 | -
Adenosylmethionine-8-amino-7-oxononanoate transaminase | 8-Amino-7-oxononanoate + S-Adenosyl-L-methionine ⇌ S-Adenosyl-4-methylthio-2-oxobutanoate + 7,8-Diaminononanoate | cytosol | 2.6.1.62 | k141_92_31 | -
Dethiobiotin synthase | ATP + CO2 + 7,8-Diaminononanoate → ADP + Dethiobiotin + 3 H+ + Phosphate | cytosol | 6.3.3.3 | k141_92_27 | -
Biotin synthase (ala-L producing) | L-Cysteine + Dethiobiotin ⇌ L-Alanine + Biotin + 2 H+ | cytosol | - | k141_92_31 | -
Biotin synthase | Dethiobiotin + 2 Sulfur ⇌ Biotin + Hydrogen sulfide | cytosol | 2.8.1.6 | k141_90_106 or k141_92_31 | -
Biotin synthase | S-Adenosyl-L-methionine + Dethiobiotin + Sulfur → Biotin + 5'-Deoxyadenosine + H+ + L-Methionine | cytosol | 2.8.1.6 | k141_92_31 | -
5'-deoxyadenosine nuclosidase | 5'-Deoxyadenosine + H2O → 5'-deoxyribose + Adenine | cytosol | - | - | -
DTBTST | 2 S-Adenosyl-L-methionine + Dethiobiotin + Sulfur → Biotin + 2 5'-Deoxyadenosine + 2 L-Methionine | cytosol | - | k141_92_31 | -
Adenosyl cobinamide kinase | Adenosyl cobinamide + ATP → Adenosyl cobinamide phosphate + ADP + H+ | cytosol | 2.7.1.156 | k141_90_2 | -
S-adenosylmethione:2-demethylmenaquinone methyltransferase | 2-Demethylmenaquinone 8 + S-Adenosyl-L-methionine → S-Adenosyl-L-homocysteine + H+ + Menaquinone 8 | cytosol | - | k141_9_34 | -
L-aspartate oxidase | L-Aspartate + Menaquinone 8 → H+ + Iminoaspartate + Menaquinol 8 | cytosol | - | k141_35_24 | -
Quinolinate synthase | Dihydroxyacetone phosphate + Iminoaspartate → 2 H2O + Phosphate + Quinolinate | cytosol | 2.5.1.72 | k141_35_11 | -
Nicotinate-nucleotide diphosphorylase (carboxylating) | 2 H+ + 5-Phospho-alpha-D-ribose 1-diphosphate + Quinolinate → CO2 + Nicotinate D-ribonucleotide + Diphosphate | cytosol | 2.4.2.19 | k141_71_15 | -
4-amino-2-methyl-5-phosphomethylpyrimidine synthetase | 5-amino-1-(5-phospho-D-ribosyl)imidazole + H2O + NAD+ → 4-Amino-2-methyl-5-phosphomethylpyrimidine + 2 Formate + 3 H+ + NADH | cytosol | - | k141_12_51 | -
Phosphomethylpyrimidine kinase | 4-Amino-2-methyl-5-phosphomethylpyrimidine + ATP → 2-Methyl-4-amino-5-hydroxymethylpyrimidine diphosphate + ADP | cytosol | 2.7.4.7 | k141_12_47 or k141_23_55 | -
Aspartate 1-decarboxylase | L-Aspartate + H+ → Beta-Alanine + CO2 | cytosol | 4.1.1.11, 4.1.1.15 | k141_64_107 or k141_71_4 | -
Pantothenate synthase | Beta-Alanine + ATP + (R)-Pantoate → AMP + H+ + (R)-Pantothenate + Diphosphate | cytosol | 6.3.2.1 | k141_64_108 | -
L-aspartate oxidase | L-Aspartate + Ubiquinone-8 → H+ + Iminoaspartate + Ubiquinol-8 | cytosol | - | k141_35_24 | -
L-aspartate oxidase | L-Aspartate + Fumarate → H+ + Iminoaspartate + Succinate | cytosol | 1.5.99 | k141_35_24 | -
L-aspartate oxidase | L-Aspartate + O2 → Hydrogen peroxide + H+ + Iminoaspartate | cytosol | 1.4.3.16 | k141_35_24 | -
6-carboxyhexanoate-CoA ligase | ATP + CoA + Pimelate → AMP + Pimeloyl-CoA + Diphosphate | cytosol | 6.2.1.14 | - | -
3,4-Dihydroxy-2-butanone-4-phosphate synthase | D-Ribulose 5-phosphate → 3,4-dihydroxy-2-butanone 4-phosphate + Formate | cytosol | 4.1.99.12 | k141_34_169 or k141_93_14 | -
Riboflavin synthase | 4-(1-D-Ribitylamino)-5-aminouracil + 3,4-dihydroxy-2-butanone 4-phosphate → 6,7-Dimethyl-8-(1-D-ribityl)lumazine + 2 H2O + Phosphate | cytosol | 2.5.1.78, 2.5.1.9 | k141_30_15 or k141_71_30 or (k141_30_15 and k141_71_30) | -
Riboflavin synthase | 2 6,7-Dimethyl-8-(1-D-ribityl)lumazine → 4-(1-D-Ribitylamino)-5-aminouracil + Riboflavin C17H20N4O6 | cytosol | 2.5.1.9 | k141_30_15 or k141_71_30 or (k141_30_15 and k141_71_30) | -
Riboflavin kinase | ATP + Riboflavin C17H20N4O6 → ADP + FMN C17H19N4O9P + H+ | cytosol | 2.7.1.26 | k141_82_101 | -
FMN adenylyltransferase | ATP + FMN C17H19N4O9P + H+ → FAD + Diphosphate | cytosol | 2.7.7.2 | k141_82_101 | -
FMN reductase | FMN C17H19N4O9P + H+ + NADPH → Reduced FMN + NADP+ | cytosol | 1.5.1.-, 1.5.1.38, 1.5.1.39 | k141_92_6 | -
2,3-dihydroxybenzoylserine hydrolase | 2,3-dihydroxybenzoylserine + H2O → 2,3-Dihydroxybenzoate + L-Serine | cytosol | - | - | -
2,3-dihydro-2,3-dihydroxybenzoate dehydrogenase | 2,3-Dihydro-2,3-dihydroxybenzoate + NAD+ ⇌ 2,3-Dihydroxybenzoate + H+ + NADH | cytosol | 1.3.1.28 | k141_52_27 | -
1-Deoxy-D-xylulose kinase | ATP + 1-deoxy-D-xylulose → ADP + 1-deoxy-D-xylulose 5-phosphate + H+ | cytosol | 2.7.1 | k141_12_58 | -
Erythrose 4-phosphate dehydrogenase | D-Erythrose 4-phosphate + H2O + NAD+ ⇌ 4-Phospho-D-erythronate + 2 H+ + NADH | cytosol | 1.2.1.72 | k141_30_5 | -
Erythronate 4-phosphate (4per) dehydrogenase | 4-Phospho-D-erythronate + NAD+ ⇌ H+ + NADH + 2-Oxo-3-hydroxy-4-phosphobutanoate | cytosol | 1.1.1.290 | k141_109_139 or k141_84_47 | -
GDP diphosphokinase | ATP + GDP → AMP + H+ + Guanosine 3',5'-bis(diphosphate) | cytosol | 2.7.6.5 | k141_80_4 or k141_85_91 | -
Guanosine-3',5'-bis(diphosphate) 3'-diphosphatase | H2O + Guanosine 3',5'-bis(diphosphate) → GDP + Diphosphate | cytosol | 3.1.7.2 | k141_105_216 or k141_80_4 | -
Glutathione oxidoreductase | Oxidized glutathione + H+ + NADPH ⇌ 2 Reduced glutathione + NADP+ | cytosol | 1.8.1.7 | k141_71_20 or k141_90_52 | -
GTP cyclohydrolase I | GTP + H2O → 2-Amino-4-hydroxy-6-(erythro-1,2,3-trihydroxypropyl)dihydropteridine triphosphate + Formate + H+ | cytosol | 3.5.4.16 | k141_69_76 | -
Dihydroneopterin triphosphate pyrophosphatase | 2-Amino-4-hydroxy-6-(erythro-1,2,3-trihydroxypropyl)dihydropteridine triphosphate + H2O → Dihydroneopterin monophosphate + H+ + Diphosphate | cytosol | 3.6.1.67 | k141_101_55 or k141_15_27 or k141_94_19 | -
Dihydroneopterin monophosphate dephosphorylase | Dihydroneopterin monophosphate + H2O → Dihydroneopterin + Phosphate | cytosol | 3.6.1.- | k141_101_55 or k141_15_27 or k141_69_45 or k141_94_19 | -
Dihydroneopterin aldolase reversible | Dihydroneopterin ⇌ 6-hydroxymethyl dihydropterin + Glycolaldehyde | cytosol | 4.1.2.25 | k141_23_76 | -
6-hydroxymethyl-dihydropterin pyrophosphokinase | 6-hydroxymethyl dihydropterin + ATP → 6-hydroxymethyl-dihydropterin pyrophosphate + AMP + H+ | cytosol | 2.7.6.3 | k141_35_51 | -
GTP cyclohydrolase II (25drapp) | GTP + 3 H2O → 2,5-Diamino-6-(ribosylamino)-4-(3H)-pyrimidinone 5'-phosphate + Formate + 2 H+ + Diphosphate | cytosol | 3.5.4.25 | k141_93_14 | -
Diaminohydroxyphosphoribosylaminopryrimidine deaminase (25drapp) | 2,5-Diamino-6-(ribosylamino)-4-(3H)-pyrimidinone 5'-phosphate + H2O + H+ → 5-Amino-6-(5'-phosphoribosylamino)uracil + Ammonium | cytosol | 3.5.4.26 | k141_34_85 | -
5-amino-6-(5-phosphoribosylamino)uracil reductase | 5-Amino-6-(5'-phosphoribosylamino)uracil + H+ + NADPH → 5-Amino-6-(5'-phosphoribitylamino)uracil + NADP+ | cytosol | 1.1.1.193 | k141_34_85 | -
Pyrimidine phosphatase | 5-Amino-6-(5'-phosphoribitylamino)uracil + H2O → 4-(1-D-Ribitylamino)-5-aminouracil + Phosphate | cytosol | 3.1.3.-, 3.1.3.104 | k141_29_59 or (k141_30_15 and k141_71_30) | -
GTP diphosphokinase | ATP + GTP → AMP + Guanosine 3'-diphosphate 5'-triphosphate + H+ | cytosol | 2.7.6.5 | k141_80_4 or k141_85_91 | -
Guanosine 3'-diphosphate 5'-triphosphate 3'-diphosphatase | Guanosine 3'-diphosphate 5'-triphosphate + H2O → GTP + Diphosphate | cytosol | 3.1.7.2 | k141_105_216 or k141_80_4 | -
Hydroxyethylthiazole kinase | 4-Methyl-5-(2-hydroxyethyl)-thiazole + ATP → 4-Methyl-5-(2-phosphoethyl)-thiazole + ADP + H+ | cytosol | 2.7.1.50 | k141_12_53 or k141_69_84 or k141_90_105 | -
Hydroxymethylpyrimidine kinase (ATP) | 4-Amino-5-hydroxymethyl-2-methylpyrimidine + ATP → 4-Amino-2-methyl-5-phosphomethylpyrimidine + ADP + H+ | cytosol | 2.7.1.49 | k141_12_47 | -
Isochorismate synthase | Chorismate ⇌ Isochorismate | cytosol | 5.4.4.2 | - | -
Isochorismatase | H2O + Isochorismate → 2,3-Dihydro-2,3-dihydroxybenzoate + Pyruvate | cytosol | 3.3.2.1 | - | -
L threonine kinase | ATP + L-Threonine → ADP + H+ + L-Threonine O-3-phosphate | cytosol | 2.7.1.177 | k141_69_20 or k141_69_23 | -
L threonine phosphate decarboxylase | H+ + L-Threonine O-3-phosphate → D-1-Aminopropan-2-ol O-phosphate + CO2 | cytosol | 4.1.1.81 | k141_90_9 | -
3-methyl-2-oxobutanoate hydroxymethyltransferase | 3-Methyl-2-oxobutanoate + H2O + 5,10-Methylenetetrahydrofolate → 2-Dehydropantoate + 5,6,7,8-Tetrahydrofolate | cytosol | 2.1.2.11 | k141_85_88 | -
2-dehydropantoate 2-reductase | 2-Dehydropantoate + H+ + NADPH → NADP+ + (R)-Pantoate | cytosol | 1.1.1.169 | k141_105_13 | -
NAD diphosphatase | H2O + NAD+ → AMP + 2 H+ + NMN | cytosol | 3.6.1.22, 3.6.1.9 | k141_21_6 or k141_85_123 or k141_94_19 | -
Nicotinamide-nucleotide adenylyltransferase | ATP + H+ + NMN → NAD+ + Diphosphate | cytosol | 2.7.7.1, 2.7.7.18 | k141_105_170 or k141_94_19 | -
Nicotinamide-nucleotide amidase | H2O + NMN → Ammonium + Nicotinate D-ribonucleotide | cytosol | 3.5.1.42 | k141_85_99 | -
NAD kinase | ATP + NAD+ → ADP + H+ + NADP+ | cytosol | 2.7.1.23 | k141_69_89 | -
NAD nucleosidase | H2O + NAD+ → ADPribose + H+ + Nicotinamide | cytosol | 3.2.2.5, 3.2.2.6, 3.5.1.- | - | -
NAD synthase (nh3) | ATP + Deamino-NAD+ + Ammonium → AMP + H+ + NAD+ + Diphosphate | cytosol | 6.3.1.5, 6.3.5.1 | k141_63_120 | -
Nicotinic acid mononucleotide pyrophosphorylase | ATP + H2O + Nicotinate + 5-Phospho-alpha-D-ribose 1-diphosphate → ADP + Nicotinate D-ribonucleotide + Phosphate + Diphosphate | cytosol | 6.3.4.21 | k141_90_15 | -
Phosphopantothenate-cysteine ligase | D-4'-Phosphopantothenate + CTP + L-Cysteine → N-((R)-4-Phosphopantothenoyl)-L-cysteine + CMP + H+ + Diphosphate | cytosol | 6.3.2.5 | k141_29_23 | -
Phosphopantothenoylcysteine decarboxylase | N-((R)-4-Phosphopantothenoyl)-L-cysteine + H+ → CO2 + Pantetheine 4'-phosphate | cytosol | 4.1.1.36 | k141_29_23 | -
Pantetheine-phosphate adenylyltransferase | ATP + H+ + Pantetheine 4'-phosphate → Dephospho-CoA + Diphosphate | cytosol | 2.7.7.3 | k141_106_10 | -
Dephospho-CoA kinase | ATP + Dephospho-CoA → ADP + CoA + H+ | cytosol | 2.7.1.24 | k141_104_23 | -
Tyrosine lyase | S-Adenosyl-L-methionine + NADPH + L-Tyrosine → P-Cresol + 5'-Deoxyadenosine + Dehydroglycine + H+ + L-Methionine + NADP+ | cytosol | 4.1.99.19 | k141_12_52 | -
Iron-sulfur cluster damage (peroxide, spontaneous) | 2 [4Fe-4S] iron-sulfur cluster + Hydrogen peroxide + 2 H+ → 2 [3Fe-4S] damaged iron-sulfur cluster + 2 Iron (Fe3+) + 2 H2O | cytosol | - | none (spontaneous) | -
Iron-sulfur cluster repair | [3Fe-4S] damaged iron-sulfur cluster + Fe2+ → [4Fe-4S] iron-sulfur cluster | cytosol | - | k141_72_10 | -

Subsystem: Cofactor and Prosthetic Group Biosynthesis